A KEGG organism pathway
Organism: Klebsiella africana (Prokaryotes > Bacteria > Enterobacteria > Klebsiella)
Projected from a reference pathway through KEGG orthologs, so not all of it need apply to this organism.

Reaction sequence 1:
(1) ADP => dADP. dADP + Thioredoxin disulfide + H2O <=> Thioredoxin + ADP (R02017, EC 1.17.4.1). Catalysed by ribonucleoside-diphosphate reductase alpha chain: nrdE (LGL98_05705), nrdA (LGL98_07570); ribonucleoside-diphosphate reductase beta chain: nrdF (LGL98_05700), nrdB (LGL98_07565).
(2) dADP <=> dATP. ATP + dADP <=> ADP + dATP (R01137, EC 2.7.4.6). Catalysed by nucleoside-diphosphate kinase: ndk (LGL98_06415).
(3) New starting compound: GDP => dGDP. dGDP + Thioredoxin disulfide + H2O <=> GDP + Thioredoxin (R02019, EC 1.17.4.1). Catalysed by ribonucleoside-diphosphate reductase alpha chain: nrdE, nrdA; ribonucleoside-diphosphate reductase beta chain: nrdF, nrdB.
(4) dGDP <=> dGTP. ATP + dGDP <=> ADP + dGTP (R01857, EC 2.7.4.6). Catalysed by nucleoside-diphosphate kinase: ndk.
(5) New starting compound: CDP => dCDP. dCDP + Thioredoxin disulfide + H2O <=> Thioredoxin + CDP (R02024, EC 1.17.4.1). Catalysed by ribonucleoside-diphosphate reductase alpha chain: nrdE, nrdA; ribonucleoside-diphosphate reductase beta chain: nrdF, nrdB.
(6) dCDP <=> dCTP. ATP + dCDP <=> ADP + dCTP (R02326, EC 2.7.4.6). Catalysed by nucleoside-diphosphate kinase: ndk.
(7) New starting compound: UDP <=> dUDP. dUDP + Thioredoxin disulfide + H2O <=> Thioredoxin + UDP (R02018, EC 1.17.4.1). Catalysed by ribonucleoside-diphosphate reductase alpha chain: nrdE, nrdA; ribonucleoside-diphosphate reductase beta chain: nrdF, nrdB.
(8) dUDP <=> dUTP. ATP + dUDP <=> ADP + dUTP (R02331, EC 2.7.4.6). Catalysed by nucleoside-diphosphate kinase: ndk.

Reaction sequence 2:
(1) UDP <=> dUDP. Reaction R02018 (nrdE, nrdA, nrdF, nrdB), as in step 7 of reaction sequence 1.
(2) dUDP <=> dUTP. Reaction R02331 (ndk), as in step 8 of reaction sequence 1.
(3) dUTP => dUMP. dUTP + H2O <=> dUMP + Diphosphate (R02100, EC 3.6.1.23). Catalysed by dUTP diphosphatase: dut (LGL98_00620).
(4) dUMP => dTMP. dUMP + 5,10-Methylenetetrahydrofolate <=> Dihydrofolate + dTMP (R02101, EC 2.1.1.45). Catalysed by thymidylate synthase: thyA (LGL98_04450).
(5) dTMP => dTDP. ATP + dTMP <=> ADP + dTDP (R02094, EC 2.7.4.9). Catalysed by dTMP kinase: tmk (LGL98_15755).
(6) dTDP <=> dTTP. ATP + dTDP <=> ADP + dTTP (R02093, EC 2.7.4.6). Catalysed by nucleoside-diphosphate kinase: ndk.

Reaction sequence 3:
(1) IMP => Xanthosine 5'-phosphate. IMP + NAD+ + H2O <=> Xanthosine 5'-phosphate + NADH + H+ (R01130, EC 1.1.1.205). Catalysed by IMP dehydrogenase: guaB (LGL98_06480).
(2) Xanthosine 5'-phosphate => GMP. ATP + Xanthosine 5'-phosphate + Ammonia <=> AMP + Diphosphate + GMP (R01230, EC 6.3.5.2). Catalysed by GMP synthase (glutamine-hydrolysing): guaA (LGL98_06485), LGL98_11955, LGL98_12165. Alternatively: ATP + Xanthosine 5'-phosphate + L-Glutamine + H2O <=> AMP + Diphosphate + GMP + L-Glutamate (R01231, EC 6.3.5.2). Catalysed by GMP synthase (glutamine-hydrolysing): guaA, LGL98_11955, LGL98_12165.
(3) GMP <=> GDP. ATP + GMP <=> ADP + GDP (R00332, EC 2.7.4.8). Catalysed by guanylate kinase: gmk (LGL98_00555).
(4) GDP <=> GTP. ATP + GDP <=> ADP + GTP (R00330, EC 2.7.4.6). Catalysed by nucleoside-diphosphate kinase: ndk.

Reaction sequence 4:
(1) UMP <=> UDP. ATP + UMP <=> ADP + UDP (R00158, EC 2.7.4.22). Catalysed by uridylate kinase: pyrH (LGL98_20495).
(2) UDP <=> UTP. ATP + UDP <=> ADP + UTP (R00156, EC 2.7.4.6). Catalysed by nucleoside-diphosphate kinase: ndk.
(3) UTP => CTP. ATP + UTP + Ammonia <=> ADP + Orthophosphate + CTP (R00571, EC 6.3.4.2). Catalysed by CTP synthase: pyrG (LGL98_04955). Alternatively: ATP + UTP + L-Glutamine + H2O <=> ADP + Orthophosphate + CTP + L-Glutamate (R00573, EC 6.3.4.2). Catalysed by CTP synthase: pyrG.
(4) CTP <=> CDP. ATP + CDP <=> ADP + CTP (R00570, EC 2.7.4.6). Catalysed by nucleoside-diphosphate kinase: ndk.

Reaction sequence 5:
(1) IMP => N6-(1,2-Dicarboxyethyl)-AMP. GTP + IMP + L-Aspartate <=> GDP + Orthophosphate + N6-(1,2-Dicarboxyethyl)-AMP (R01135, EC 6.3.4.4). Catalysed by adenylosuccinate synthase: LGL98_22805.
(2) N6-(1,2-Dicarboxyethyl)-AMP => AMP. N6-(1,2-Dicarboxyethyl)-AMP <=> Fumarate + AMP (R01083, EC 4.3.2.2). Catalysed by adenylosuccinate lyase: purB (LGL98_15515).
(3) AMP <=> ADP. ATP + AMP <=> 2 ADP (R00127, EC 2.7.4.3). Catalysed by adenylate kinase: adk (LGL98_19055).
(4) ADP <=> ATP. ATP + NDP <=> ADP + Nucleoside triphosphate (R00331, EC 2.7.4.6). Catalysed by nucleoside-diphosphate kinase: ndk.

Reaction sequence 6 (genes listed for only part of it):
(1) AMP => IMP. Reaction R00181. No gene is listed for this step.
(2) IMP => Inosine. IMP + H2O <=> Inosine + Orthophosphate (R01126, EC 3.1.3.5, 3.1.3.-). Catalysed by 5'-nucleotidase: LGL98_17815; 5'/3'-nucleotidase: surE (LGL98_05145); 5'-nucleotidase / UDP-sugar diphosphatase: ushA (LGL98_19030); GMP/IMP 5'-nucleotidase: yrfG (LGL98_01765).
(3) From the substrate of step 1: AMP => Adenosine. AMP + H2O <=> Adenosine + Orthophosphate (R00183, EC 3.1.3.5). Catalysed by 5'-nucleotidase: LGL98_17815; 5'/3'-nucleotidase: surE; 5'-nucleotidase / UDP-sugar diphosphatase: ushA.
(4) Adenosine => Inosine. Adenosine + H2O <=> Inosine + Ammonia (R01560, EC 3.5.4.4). Catalysed by adenosine deaminase: add (LGL98_11185); purine-nucleoside/S-methyl-5'-thioadenosine phosphorylase / adenosine deaminase: pgeF (LGL98_06070), LGL98_10340.
(5) Inosine <=> Hypoxanthine. Inosine + Orthophosphate <=> Hypoxanthine + alpha-D-Ribose 1-phosphate (R01863, EC 2.4.2.1). Catalysed by purine-nucleoside phosphorylase: deoD (LGL98_21505); purine-nucleoside/S-methyl-5'-thioadenosine phosphorylase / adenosine deaminase: pgeF, LGL98_10340; purine/pyrimidine-nucleoside phosphorylase: ppnP (LGL98_19685).
(6) Hypoxanthine => Xanthine. Reaction R01768 or R01769. No gene is listed for this step.
(7) Xanthine => Urate. Reaction R02103 or R02107. No gene is listed for this step.

Reaction sequence 7 (genes listed for only part of it):
(1) GMP => Guanosine. GMP + H2O <=> Guanosine + Orthophosphate (R01227, EC 3.1.3.5, 3.1.3.-). Catalysed by 5'-nucleotidase: LGL98_17815; 5'/3'-nucleotidase: surE; 5'-nucleotidase / UDP-sugar diphosphatase: ushA; GMP/IMP 5'-nucleotidase: yrfG.
(2) Guanosine <=> Guanine. Guanosine + Orthophosphate <=> Guanine + alpha-D-Ribose 1-phosphate (R02147, EC 2.4.2.1). Catalysed by purine-nucleoside phosphorylase: deoD; purine-nucleoside/S-methyl-5'-thioadenosine phosphorylase / adenosine deaminase: pgeF, LGL98_10340; purine/pyrimidine-nucleoside phosphorylase: ppnP.
(3) Guanine => Xanthine. Guanine + H2O <=> Xanthine + Ammonia (R01676, EC 3.5.4.3). Catalysed by guanine deaminase: LGL98_07030, guaD (LGL98_12090).
(4) Xanthine => Urate. Reaction R02103 or R02107. No gene is listed for this step.

Further reactions:
- AMP => Adenine. AMP + H2O <=> Adenine + D-Ribose 5-phosphate (R00182, EC 3.2.2.4). Catalysed by AMP nucleosidase: LGL98_08600; pyrimidine/purine-5'-nucleotide nucleosidase: ppnN (LGL98_04885).
- Adenine <=> AMP. AMP + Diphosphate <=> Adenine + 5-Phospho-alpha-D-ribose 1-diphosphate (R00190, EC 2.4.2.7). Catalysed by adenine phosphoribosyltransferase: apt (LGL98_19080).
- Adenine => Hypoxanthine. Adenine + H2O <=> Hypoxanthine + Ammonia (R01244, EC 3.5.4.2). Catalysed by adenine deaminase: LGL98_08045.
- Hypoxanthine => IMP. IMP + Diphosphate <=> Hypoxanthine + 5-Phospho-alpha-D-ribose 1-diphosphate (R01132, EC 2.4.2.8). Catalysed by hypoxanthine phosphoribosyltransferase: hpt (LGL98_20765).
- GMP => IMP. IMP + Ammonia + NADP+ <=> GMP + NADPH + H+ (R01134, EC 1.7.1.7). Catalysed by GMP reductase: LGL98_20900.
- dGTP => Deoxyguanosine. dGTP + H2O <=> Deoxyguanosine + Triphosphate (R01856, EC 3.1.5.1). Catalysed by dGTPase: dgt (LGL98_20540).
- dGMP => Deoxyguanosine. dGMP + H2O <=> Deoxyguanosine + Orthophosphate (R01968, EC 3.1.3.5, 3.1.3.89). Catalysed by 5'-nucleotidase: LGL98_17815; 5'/3'-nucleotidase: surE; 5'-deoxynucleotidase: yfbR (LGL98_07375); 5'-nucleotidase / UDP-sugar diphosphatase: ushA.
- Deoxyguanosine <=> Guanine. Deoxyguanosine + Orthophosphate <=> Guanine + 2-Deoxy-D-ribose 1-phosphate (R01969, EC 2.4.2.1). Catalysed by purine-nucleoside phosphorylase: deoD.
- Guanine => GMP. GMP + Diphosphate <=> Guanine + 5-Phospho-alpha-D-ribose 1-diphosphate (R01229, EC 2.4.2.22, 2.4.2.8). Catalysed by hypoxanthine phosphoribosyltransferase: hpt; xanthine phosphoribosyltransferase: gpt (LGL98_20160).
- dGMP <=> dGDP. ATP + dGMP <=> ADP + dGDP (R02090, EC 2.7.4.8). Catalysed by guanylate kinase: gmk.
- CMP => Cytosine. CMP + H2O <=> Cytosine + D-Ribose 5-phosphate (R00510, EC 3.2.2.10). Catalysed by pyrimidine/purine-5'-nucleotide nucleosidase: ppnN.
- Cytosine => Uracil. Cytosine + H2O <=> Uracil + Ammonia (R00974, EC 3.5.4.1). Catalysed by cytosine/creatinine deaminase: LGL98_01860, LGL98_10705, codA (LGL98_18145).
- Uracil => UMP. UMP + Diphosphate <=> Uracil + 5-Phospho-alpha-D-ribose 1-diphosphate (R00966, EC 2.4.2.9). Catalysed by uracil phosphoribosyltransferase: upp (LGL98_06560).
- UMP => Uridine. UMP + H2O <=> Uridine + Orthophosphate (R00963, EC 3.1.3.5, 3.1.3.-). Catalysed by 5'-nucleotidase: LGL98_17815; 5'/3'-nucleotidase: surE; pyrimidine 5'-nucleotidase: yjjG (LGL98_21555); 5'-nucleotidase / UDP-sugar diphosphatase: ushA.
- Uridine => UMP. ATP + Uridine <=> ADP + UMP (R00964, EC 2.7.1.48). Catalysed by uridine kinase: udk (LGL98_08175).
- UMP => Uracil. UMP + H2O <=> Uracil + D-Ribose 5-phosphate (R12955, EC 3.2.2.10). Catalysed by pyrimidine/purine-5'-nucleotide nucleosidase: ppnN.
- Uridine => UMP. GTP + Uridine <=> GDP + UMP (R00968, EC 2.7.1.48). Catalysed by uridine kinase: udk.
- Uridine => Uracil. Uridine + H2O <=> Uracil + D-Ribose (R01080, EC 3.2.2.3, 3.2.2.8). Catalysed by pyrimidine-specific ribonucleoside hydrolase: rihA (LGL98_11430); non-specific riboncleoside hydrolase: rihC (LGL98_21295).
- Uridine <=> Uracil. Uridine + Orthophosphate <=> Uracil + alpha-D-Ribose 1-phosphate (R01876, EC 2.4.2.2, 2.4.2.3). Catalysed by uridine phosphorylase: udp (LGL98_24030); purine/pyrimidine-nucleoside phosphorylase: ppnP.
- CMP => Cytidine. CMP + H2O <=> Cytidine + Orthophosphate (R00511, EC 3.1.3.5, 3.1.3.-). Catalysed by 5'-nucleotidase: LGL98_17815; 5'/3'-nucleotidase: surE; pyrimidine 5'-nucleotidase: yjjG; 5'-nucleotidase / UDP-sugar diphosphatase: ushA.
- Cytidine => CMP. ATP + Cytidine <=> ADP + CMP (R00513, EC 2.7.1.48). Catalysed by uridine kinase: udk.
- CMP <=> CDP. ATP + CMP <=> ADP + CDP (R00512, EC 2.7.4.25). Catalysed by CMP/dCMP kinase: cmk (LGL98_16590).
- Cytidine => CMP. GTP + Cytidine <=> GDP + CMP (R00517, EC 2.7.1.48). Catalysed by uridine kinase: udk.
- Cytidine => Uridine. Cytidine + H2O <=> Uridine + Ammonia (R01878, EC 3.5.4.5). Catalysed by cytidine deaminase: cdd (LGL98_07865).
- Cytidine => Cytosine. Cytidine + H2O <=> Cytosine + D-Ribose (R02137, EC 3.2.2.8). Catalysed by pyrimidine-specific ribonucleoside hydrolase: rihA; non-specific riboncleoside hydrolase: rihC.
- Cytidine <=> Cytosine. Cytidine + Orthophosphate <=> Cytosine + alpha-D-Ribose 1-phosphate (R02296, EC 2.4.2.2). Catalysed by purine/pyrimidine-nucleoside phosphorylase: ppnP.
- dCTP => dCMP. dCTP + H2O <=> dCMP + Diphosphate (R01668, EC 3.6.1.65). Catalysed by (d)CTP diphosphatase: LGL98_14940.
- dUMP => dUDP. ATP + dUMP <=> ADP + dUDP (R02098, EC 2.7.4.9). Catalysed by dTMP kinase: tmk.
- dUMP => Deoxyuridine. dUMP + H2O <=> Deoxyuridine + Orthophosphate (R02102, EC 3.1.3.5, 3.1.3.89, 3.1.3.-). Catalysed by 5'-nucleotidase: LGL98_17815; 5'/3'-nucleotidase: surE; 5'-deoxynucleotidase: yfbR; pyrimidine 5'-nucleotidase: yjjG; 5'-nucleotidase / UDP-sugar diphosphatase: ushA.
- Deoxyuridine => dUMP. ATP + Deoxyuridine <=> ADP + dUMP (R02099, EC 2.7.1.21). Catalysed by thymidine kinase: tdk (LGL98_09940).
- dCMP => Deoxycytidine. dCMP + H2O <=> Deoxycytidine + Orthophosphate (R01664, EC 3.1.3.5, 3.1.3.89, 3.1.3.-). Catalysed by 5'-nucleotidase: LGL98_17815; 5'/3'-nucleotidase: surE; 5'-deoxynucleotidase: yfbR; pyrimidine 5'-nucleotidase: yjjG; 5'-nucleotidase / UDP-sugar diphosphatase: ushA.
- dCMP <=> dCDP. ATP + dCMP <=> ADP + dCDP (R01665, EC 2.7.4.25). Catalysed by CMP/dCMP kinase: cmk.
- Deoxycytidine => Deoxyuridine. Deoxycytidine + H2O <=> Deoxyuridine + Ammonia (R02485, EC 3.5.4.5). Catalysed by cytidine deaminase: cdd.
- dCTP => dUTP. dCTP + H2O <=> dUTP + Ammonia (R02325, EC 3.5.4.13). Catalysed by dCTP deaminase: dcd (LGL98_08180).
- dTMP => Thymidine. dTMP + H2O <=> Thymidine + Orthophosphate (R01569, EC 3.1.3.5, 3.1.3.89, 3.1.3.-). Catalysed by 5'-nucleotidase: LGL98_17815; 5'/3'-nucleotidase: surE; 5'-deoxynucleotidase: yfbR; pyrimidine 5'-nucleotidase: yjjG; 5'-nucleotidase / UDP-sugar diphosphatase: ushA.
- Thymidine => dTMP. ATP + Thymidine <=> ADP + dTMP (R01567, EC 2.7.1.21). Catalysed by thymidine kinase: tdk.
- dTMP => Thymine. dTMP + H2O <=> Thymine + 2-Deoxy-D-ribose 1-phosphate (R12956, EC 3.2.2.10). Catalysed by pyrimidine/purine-5'-nucleotide nucleosidase: ppnN.
- Thymidine <=> Thymine. Thymidine + Orthophosphate <=> Thymine + 2-Deoxy-D-ribose 1-phosphate (R01570, EC 2.4.2.2, 2.4.2.4). Catalysed by thymidine phosphorylase: deoA (LGL98_21515); purine/pyrimidine-nucleoside phosphorylase: ppnP.
- dTTP => dTMP. dTTP + H2O <=> dTMP + Diphosphate (R11323, EC 3.6.1.9). Catalysed by nucleoside triphosphate diphosphatase: mazG (LGL98_04950).
- Inosine <=> IMP. ATP + Inosine <=> ADP + IMP (R01131, EC 2.7.1.73). Catalysed by inosine kinase: LGL98_19045.
- Adenosine <=> Adenine. Adenosine + Orthophosphate <=> Adenine + alpha-D-Ribose 1-phosphate (R01561, EC 2.4.2.1). Catalysed by purine-nucleoside phosphorylase: deoD; purine-nucleoside/S-methyl-5'-thioadenosine phosphorylase / adenosine deaminase: pgeF, LGL98_10340; purine/pyrimidine-nucleoside phosphorylase: ppnP.
- Xanthine => Xanthosine 5'-phosphate. Xanthosine 5'-phosphate + Diphosphate <=> Xanthine + 5-Phospho-alpha-D-ribose 1-diphosphate (R02142, EC 2.4.2.22, 2.4.2.8). Catalysed by hypoxanthine phosphoribosyltransferase: hpt; xanthine phosphoribosyltransferase: gpt.
- Xanthosine 5'-phosphate => Xanthosine. Xanthosine 5'-phosphate + H2O <=> Xanthosine + Orthophosphate (R02719, EC 3.1.3.5). Catalysed by 5'-nucleotidase: LGL98_17815; 5'/3'-nucleotidase: surE; 5'-nucleotidase / UDP-sugar diphosphatase: ushA.
- Xanthosine <=> Xanthine. Xanthosine + Orthophosphate <=> Xanthine + alpha-D-Ribose 1-phosphate (R02297, EC 2.4.2.1). Catalysed by purine-nucleoside phosphorylase: deoD; purine/pyrimidine-nucleoside phosphorylase: ppnP.
- ATP => AMP. ATP + H2O <=> AMP + Diphosphate (R00087, EC 3.6.1.9). Catalysed by nucleoside triphosphate diphosphatase: mazG.
- ATP => dATP. ATP + Formate <=> dATP + CO2 + H2O (R11634, EC 1.1.98.6). Catalysed by ribonucleoside-triphosphate reductase (formate): nrdD (LGL98_22425).
- GTP => GMP. GTP + H2O <=> GMP + Diphosphate (R00426, EC 3.6.1.9). Catalysed by nucleoside triphosphate diphosphatase: mazG.
- GTP => dGTP. GTP + Formate <=> dGTP + CO2 + H2O (R11633, EC 1.1.98.6). Catalysed by ribonucleoside-triphosphate reductase (formate): nrdD.
- UTP => UMP. UTP + H2O <=> UMP + Diphosphate (R00662, EC 3.6.1.9). Catalysed by nucleoside triphosphate diphosphatase: mazG.
- UTP => dUTP. UTP + Formate <=> dUTP + CO2 + H2O (R11635, EC 1.1.98.6). Catalysed by ribonucleoside-triphosphate reductase (formate): nrdD.
- CTP => CMP. CTP + H2O <=> CMP + Diphosphate (R00515, EC 3.6.1.65, 3.6.1.9). Catalysed by nucleoside triphosphate diphosphatase: mazG; (d)CTP diphosphatase: LGL98_14940.
- CTP => dCTP. CTP + Formate <=> dCTP + CO2 + H2O (R11636, EC 1.1.98.6). Catalysed by ribonucleoside-triphosphate reductase (formate): nrdD.
- Guanosine <=> GMP. ATP + Guanosine <=> ADP + GMP (R01228, EC 2.7.1.73). Catalysed by inosine kinase: LGL98_19045.
- XTP => Xanthosine 5'-phosphate. XTP + H2O <=> Xanthosine 5'-phosphate + Diphosphate (R02720, EC 3.6.1.66). Catalysed by XTP/dITP diphosphohydrolase: LGL98_03730.
- dIDP <=> dITP. ATP + dIDP <=> ADP + dITP (R03530, EC 2.7.4.6). Catalysed by nucleoside-diphosphate kinase: ndk.
- dITP => 2'-Deoxyinosine 5'-phosphate. dITP + H2O <=> 2'-Deoxyinosine 5'-phosphate + Diphosphate (R03531, EC 3.6.1.66). Catalysed by XTP/dITP diphosphohydrolase: LGL98_03730.
- 2'-Deoxyinosine 5'-phosphate => Deoxyinosine. 2'-Deoxyinosine 5'-phosphate + H2O <=> Deoxyinosine + Orthophosphate (R12958, EC 3.1.3.5, 3.1.3.89). Catalysed by 5'-nucleotidase: LGL98_17815; 5'/3'-nucleotidase: surE; 5'-deoxynucleotidase: yfbR; 5'-nucleotidase / UDP-sugar diphosphatase: ushA.
- Deoxyinosine <=> Hypoxanthine. Deoxyinosine + Orthophosphate <=> Hypoxanthine + 2-Deoxy-D-ribose 1-phosphate (R02748, EC 2.4.2.1). Catalysed by purine-nucleoside phosphorylase: deoD.
- XTP => XDP. XTP + H2O <=> XDP + Orthophosphate (R12589, EC 3.6.1.73). Catalysed by inosine/xanthosine triphosphatase: yjjX (LGL98_21460).
- ITP => IDP. ITP + H2O <=> IDP + Orthophosphate (R00719, EC 3.6.1.73). Catalysed by inosine/xanthosine triphosphatase: yjjX.
- IDP <=> ITP. ATP + IDP <=> ADP + ITP (R00722, EC 2.7.4.6). Catalysed by nucleoside-diphosphate kinase: ndk.
- dAMP <=> dADP. ATP + dAMP <=> ADP + dADP (R01547, EC 2.7.4.3). Catalysed by adenylate kinase: adk.
- dAMP => Deoxyadenosine. dAMP + H2O <=> Deoxyadenosine + Orthophosphate (R02088, EC 3.1.3.5, 3.1.3.89). Catalysed by 5'-nucleotidase: LGL98_17815; 5'/3'-nucleotidase: surE; 5'-deoxynucleotidase: yfbR; 5'-nucleotidase / UDP-sugar diphosphatase: ushA.
- Deoxyadenosine => Deoxyinosine. Deoxyadenosine + H2O <=> Deoxyinosine + Ammonia (R02556, EC 3.5.4.4). Catalysed by adenosine deaminase: add.
- Deoxyadenosine <=> Adenine. Deoxyadenosine + Orthophosphate <=> Adenine + 2-Deoxy-D-ribose 1-phosphate (R02557, EC 2.4.2.1). Catalysed by purine-nucleoside phosphorylase: deoD.

This pathway is Nucleotide metabolism - Klebsiella africana.
KEGG pathway kar01232
Class: Pathway map

Modules complete in this genome:
- Adenine ribonucleotide biosynthesis, IMP => ADP,ATP (M00049)
- Guanine ribonucleotide biosynthesis, IMP => GDP,GTP (M00050)
- Pyrimidine ribonucleotide biosynthesis, UMP => UDP/UTP,CDP/CTP (M00052)
- Deoxyribonucleotide biosynthesis, ADP/GDP/CDP/UDP => dATP/dGTP/dCTP/dUTP (M00053)
- Pyrimidine deoxyribonucleotide biosynthesis, UDP => dTTP (M00938)
